One subsystem of 2702.336 (emmamglass/bacterialvaginosis_interactions), a genome-scale metabolic model of Gardnerella vaginalis: 7 reactions and 5 genes.
The model file names no subsystems; reactions are grouped by the subsystem or pathway that their identifiers have in BiGG, VMH, KEGG or MetaCyc, so a group may be only a fragment of its pathway.
Gene identifiers with a prefix, such as gva:HMPREF0424_1159, appear to be sequence matches in KEGG and can belong to other species.

- Toxopyrimidine + ATP <-> ADP + H+ + 4-Amino-5-phosphomethyl-2-methylpyrimidine in the cytosol. Hydroxymethylpyrimidine Kinase (Phosphorylating) (EC 2.7.1.49), encoded by gva:HMPREF0424_1159.
- 4-Amino-5-phosphomethyl-2-methylpyrimidine + ATP <-> 4-Amino-2-methyl-5-diphosphomethylpyrimidine + ADP in the cytosol. Hydroxymethylpyrimidine Phosphokinase (EC 2.7.4.7), encoded by gva:HMPREF0424_1159.
- Glycine -> Iminoglycine + 2 H+ in the cytosol. glycine oxidase (EC 1.4.3.19), encoded by gva:HMPREF0424_1286.
- 4-Methyl-5--2-hydroxyethyl-thiazole + ATP <-> 4-Methyl-5--2-phosphoethyl-thiazole + ADP + H+ in the cytosol. Hydroxyethylthiazole Kinase (EC 2.7.1.50), encoded by gva:HMPREF0424_1158.
- ATP + Thiamin <-> AMP + TPP + H+ in the cytosol. Thiamine Pyrophosphokinase (EC 2.7.6.2), encoded by gva:HMPREF0424_0473.
- H2O + TPP <-> Phosphate + H+ + Thiamine phosphate in the cytosol. Thiamin Diphosphate Phosphohydrolase (EC 3.6.1.15), encoded by psuu:Psuf_007680.
- Thiamine phosphate + H2O -> Phosphate + H+ + Thiamin in the cytosol. Rxnqt-4191.D (EC 3.1.3.-, 3.1.3.100, 3.1.3.2), encoded by psuu:Psuf_007680.

Genes: gva:HMPREF0424_0473, psuu:Psuf_007680, gva:HMPREF0424_1159, gva:HMPREF0424_1286, gva:HMPREF0424_1158

Subsystem: Thiamine metabolism